Path2Models BMID000000140562: Butirosin and neomycin biosynthesis
Organism: Geobacter sulfurreducens (strain ATCC 51573 / DSM 12127 / PCA)
1 reaction and 1 gene.
The model assigns no subsystems; reactions are grouped by the KEGG pathway of their KEGG reaction, so a group may be only a fragment of its pathway. Arrows are two-way because the pipeline did not curate directions.

- H(+) + beta-D-glucose 6-phosphate(2-) + ADP ⇌ ATP + D-glucopyranose in the intracellular. ATP:D-glucose 6-phosphotransferase (EC 2.7.1.1, 2.7.1.2), encoded by GSU1702. KEGG R00299.